MAGs_co_5657 (ParkinsonLab/ChickenGIT_modeling): glycogen biosynthesis III (from alpha-maltose 1-phosphate)
Organism: an organism or community that the file does not name
7 reactions and 3 genes.

reaction | equation | compartment | EC | gene rule | PMID
rxn00704_c0: alpha-D-Glucose 1-phosphate 1,6-phosphomutase | Glucose-1-phosphate ⇌ D-glucose-6-phosphate | cytosol | 5.4.2.2, 2.7.5.1 | MAGs_co_5657_fna1_301461_299845 | -
rxn00778_c0: D-Ribose 1,5-phosphomutase | Ribose 1-phosphate ⇌ ribose-5-phosphate | cytosol | 5.4.2.2, 2.7.5.1 | MAGs_co_5657_fna1_301461_299845 or MAGs_co_5657_fna4_15519_16697 | -
rxn02379_c0: alpha-D-Hexose 1-phosphate 1,6-phosphomutase | alpha-D-Hexose 1-phosphate ⇌ alpha-D-Hexose 6-phosphate | cytosol | 5.4.2.2, 2.7.5.1 | MAGs_co_5657_fna1_301461_299845 | -
rxn08605_c0: 1,4-alpha-glucan branching enzyme (glycogen -> bglycogen) | branching glycogen → Glycogen | cytosol | 2.4.1.18 | MAGs_co_5657_fna8_17332_15119 | -
rxn09399_c0: 1,4-alpha-glucan branching enzyme | Amylose ⇌ Glycogen | cytosol | 2.4.1.18 | MAGs_co_5657_fna8_17332_15119 | -
rxn12204_c0: alpha-D-glucose 1,6-phosphomutase | Glucose-1-phosphate ⇌ beta-D-Glucose 6-phosphate | cytosol | 5.4.2.2, 2.7.5.1 | MAGs_co_5657_fna1_301461_299845 | -
rxn15115_c0: D-Ribose 1,5-phosphomutase | Ribose 1-phosphate ⇌ alpha-D-Ribose 5-phosphate | cytosol | 5.4.2.2, 2.7.5.1 | MAGs_co_5657_fna1_301461_299845 or MAGs_co_5657_fna4_15519_16697 | -